One subsystem of AGORA2 Helicobacter pylori Hp H 16, a genome-scale metabolic model of Helicobacter pylori Hp H 16, version 2.01: 4 reactions and 2 genes.
Reactions are grouped by the subsystem they have in other AGORA2 strains.

1. GTP:alpha-D-glucose-1-phosphate guanylyltransferase
   D-Glucose 1-phosphate + GTP + H+ → GDP-glucose + Diphosphate  (cytoplasm)
   Genes: AYS25_RS02455

2. Glucose-1-Phosphate Thymidylyltransferase, EC 2.7.7.24
   dTTP + D-Glucose 1-phosphate + H+ → dTDP-glucose(2-) + Diphosphate  (cytoplasm)
   MetaNetX MNXR69063

3. DTDPglucose 4, 6-Dehydratase, EC 4.2.1.46
   dTDP-glucose(2-) → dTDP-4-dehydro-6-deoxy-alpha-D-glucose(2-) + H2O  (cytoplasm)
   MetaNetX MNXR5009

4. UDP-4-amino-4-deoxy-L-arabinose--oxoglutarate aminotransferase
   L-glutamate + UDP-4-ketopentose ⇌ 2-Oxoglutarate + UDP-4-amino-4-deoxy-L-arabinose  (cytoplasm)
   Genes: WP_000657300.1

Subsystem: Nucleotide sugar metabolism